EMBL GEMs Enhydrobacter aerosaccus ATCC 27094: Carbohydrates and related molecules
Organism: Enhydrobacter aerosaccus ATCC 27094
12 reactions and 7 genes.
The model file names no subsystems; reactions are grouped by the subsystem or pathway that their identifiers have in BiGG, VMH, KEGG or MetaCyc, so a group may be only a fragment of its pathway.

1. Aldehyde dehydrogenase  propanal  NAD
   H2O + NAD+ + Propanal -> 2 H+ + NADH + Propionate (n-C3:0)  (cytosol)
   Genes: WP_085933247.1

2. Aldehyde dehydrogenase  aminoacetaldehyde  NAD
   H2O + NAD+ + Aminoacetaldehyde -> Glycine + H+ + NADH  (cytosol)
   Genes: WP_085933247.1

3. Aldehyde dehydrogenase  hexanal  NAD, EC 1.2.1.3, 1.2.1.36, 1.2.1.48
   H2O + NAD+ + Hexanal -> 2 H+ + Hexanoate (n-C6:0) + NADH  (cytosol)
   Genes: WP_085933247.1

4. Beta glucosidase  cellobiose, EC 3.2.1.21, 3.2.1.74
   H2O + Cellobiose -> 2 D-Glucose  (extracellular space)
   Genes: WP_085935360.1

5. Beta glucosidase  methyl alpha D glucoside, EC 3.2.1.21
   H2O + Alpha Methyl D glucoside -> D-Glucose + Methanol  (extracellular space)
   Genes: WP_085935360.1

6. Beta glucosidase, EC 3.2.1.21
   H2O + Beta Methylglucoside -> D-Glucose + Methanol  (extracellular space)
   Genes: WP_085935360.1

7. FORAMD, EC 3.5.1.49
   H2O + Formamide -> Formate + Ammonium  (cytosol)
   Genes: WP_085933942.1 or WP_085938051.1

8. Galactarate dehydratase, EC 4.2.1.42
   D Galactarate -> H2O + 5 Dehydro 4 deoxy D glucarate  (cytosol)
   Genes: WP_085937224.1

9. 5 dehydro 4 deoxyglucarate aldolase, EC 4.1.2.20
   5 Dehydro 4 deoxy D glucarate -> Pyruvate + 2 Hydroxy 3 oxopropanoate  (cytosol)

10. 2 hydroxy 3 oxopropionate reductase  NAD, EC 1.1.1, 1.1.1.60
   (R)-Glycerate + NAD+ <-> H+ + NADH + 2 Hydroxy 3 oxopropanoate  (cytosol)
   Genes: WP_085936851.1

11. Salicin 6 phosphate glucohydrolase, EC 3.2.1.86
   H2O + Salicin 6-phosphate -> D-Glucose 6-phosphate + 2 Hydroxymethyl phenol  (cytosol)
   Genes: WP_085935360.1

12. Tartrate decarboxylase, EC 4.1.1.73
   H+ + L-tartrate -> CO2 + (R)-Glycerate  (cytosol)
   Genes: WP_085932511.1

Genes: WP_085933247.1, WP_085935360.1, WP_085933942.1, WP_085938051.1, WP_085937224.1, WP_085936851.1, WP_085932511.1